E. coli iJR904 (bioasp/meneco-pp): Glutamate metabolism
Organism: an organism or community that the file does not name
5 reactions.
The model file names no subsystems; reactions are grouped by the subsystem or pathway that their identifiers have in BiGG, VMH, KEGG or MetaCyc, so a group may be only a fragment of its pathway.

reaction | equation | compartment | EC | gene rule | PMID
Glutaminase | gln-L + H2O -> Ammonium + glu-L | periplasm | 1.4.1.13, 1.4.7.1, 3.5.1.2 | - | -
Glutamine synthetase | ATP C10H12N5O13P3 + glu-L + Ammonium -> ADP C10H12N5O10P2 + H+ + Phosphate + gln-L | cytosol | 6.3.1.2 | - | -
Glutaminase | gln-L + H2O -> glu-L + Ammonium | cytosol | 1.4.1.13, 1.4.7.1, 3.5.1.2 | - | -
Glutamate Decarboxylase | glu-L + H+ -> CO2 + 4-Aminobutanoate | cytosol | 4.1.1.15 | - | -
Glutamate synthase (NADPH) | 2-Oxoglutarate + gln-L + H+ + Nicotinamide adenine dinucleotide phosphate - reduced -> Nicotinamide adenine dinucleotide phosphate + 2 glu-L | cytosol | 1.4.1.13 | - | -